# Cardiolipin Biosynthesis CL(16:1(9Z)/18:1(11Z)/18:3(6Z,9Z,12Z)/20:5(5Z,8Z,11Z,14Z,17Z)) (SMP0084179, PW085197)

Organism: Caenorhabditis elegans
Category: Metabolite Pathway / Metabolic

## Description
Cardiolipin (CL) is an important component of the inner mitochondrial membrane where it constitutes about 20% of the total lipid composition. It is essential for the optimal function of numerous enzymes that are involved in mitochondrial energy metabolism (Wikipedia). Cardiolipin biosynthesis occurs mainly in the mitochondria, but there also exists an alternative synthesis route for CDP-diacylglycerol that takes place in the endoplasmic reticulum. This second route may supplement this pathway. All membrane-localized enzymes are coloured dark green in the image. First, dihydroxyacetone phosphate (or glycerone phosphate) from glycolysis is used by the cytosolic enzyme glycerol-3-phosphate dehydrogenase [NAD(+)] to synthesize sn-glycerol 3-phosphate. Second, the mitochondrial outer membrane enzyme glycerol-3-phosphate acyltransferase esterifies an acyl-group to the sn-1 position of sn-glycerol 3-phosphate to form 1-acyl-sn-glycerol 3-phosphate (lysophosphatidic acid or LPA). Third, the enzyme 1-acyl-sn-glycerol-3-phosphate acyltransferase converts LPA into phosphatidic acid (PA or 1,2-diacyl-sn-glycerol 3-phosphate) by esterifying an acyl-group to the sn-2 position of the glycerol backbone. PA is then transferred to the inner mitochondrial membrane to continue cardiolipin synthesis. Fourth, magnesium-dependent phosphatidate cytidylyltransferase catalyzes the conversion of PA into CDP-diacylglycerol. Fifth, CDP-diacylglycerol--glycerol-3-phosphate 3-phosphatidyltransferase synthesizes phosphatidylglycerophosphate (PGP). Sixth, phosphatidylglycerophosphatase and protein-tyrosine phosphatase dephosphorylates PGP to form phosphatidylglycerol (PG). Last, cardiolipin synthase catalyzes the synthesis of cardiolipin by transferring a phosphatidyl group from a second CDP-diacylglycerol to PG.

## Steps
1. NADH + Dihydroxyacetone phosphate + Hydrogen Ion => NAD + Glycerol 3-phosphate; catalysed by Glycerol-3-phosphate dehydrogenase [NAD(+)], cytoplasmic (gpdh-2)
2. Palmitoleyl-CoA + Glycerol 3-phosphate => Coenzyme A + LPA(16:1(9Z)/0:0); catalysed by Probable glycerol-3-phosphate acyltransferase, mitochondrial (acl-6)
3. LPA(16:1(9Z)/0:0) + cis-Vaccenoyl-CoA => Coenzyme A + PA(16:1(9Z)/18:1(11Z)); catalysed by Putative 1-acyl-sn-glycerol-3-phosphate acyltransferase acl-1 (acl-1)
4. Transport: PA(16:1(9Z)/18:1(11Z)) [Mitochondrial Outer Membrane] => PA(16:1(9Z)/18:1(11Z)) [Mitochondrial Inner Membrane]
5. PA(16:1(9Z)/18:1(11Z)) + Cytidine triphosphate => CDP-DG(16:1(9Z)/18:1(11Z)) + Pyrophosphate; catalysed by Phosphatidate cytidylyltransferase (cdgs-1); EC 2.7.7.41
6. CDP-DG(16:1(9Z)/18:1(11Z)) + Glycerol 3-phosphate => Cytidine monophosphate + PGP(16:1(9Z)/18:1(11Z)); catalysed by CDP-diacylglycerol--glycerol-3-phosphate 3-phosphatidyltransferase (pgs-1); EC 2.7.8.5
7. Water + PGP(16:1(9Z)/18:1(11Z)) => PG(16:1(9Z)/18:1(11Z)) + Phosphate; catalysed by Uncharacterized protein (F13D11.3)
8. CDP-DG(18:3(6Z,9Z,12Z)/20:5(5Z,8Z,11Z,14Z,17Z)) + PG(16:1(9Z)/18:1(11Z)) => Cytidine monophosphate + CL(16:1(9Z)/18:1(11Z)/18:3(6Z,9Z,12Z)/20:5(5Z,8Z,11Z,14Z,17Z)); catalysed by Probable cardiolipin synthase (CMP-forming) (crls-1)

## Linked pathways
Glycolysis via Dihydroxyacetone phosphate

## Proteins
Probable glycerol-3-phosphate dehydrogenase 2 (gpdh-2, P34517); Probable cardiolipin synthase (CMP-forming) (crls-1, O01916); Uncharacterized protein (F13D11.3, Q19388); CDP-diacylglycerol--glycerol-3-phosphate 3-phosphatidyltransferase (pgs-1, Q9BL79); Phosphatidate cytidylyltransferase (cdgs-1, P53439); Putative 1-acyl-sn-glycerol-3-phosphate acyltransferase acl-1 (acl-1, Q93841); Probable glycerol-3-phosphate acyltransferase, mitochondrial (acl-6, Q22949)

## Metabolites
CDP-DG(16:1(9Z)/18:1(11Z)); CDP-DG(18:3(6Z,9Z,12Z)/20:5(5Z,8Z,11Z,14Z,17Z)); CL(16:1(9Z)/18:1(11Z)/18:3(6Z,9Z,12Z)/20:5(5Z,8Z,11Z,14Z,17Z)); Coenzyme A; Cytidine monophosphate; Cytidine triphosphate; Dihydroxyacetone phosphate; Glycerol 3-phosphate; Hydrogen Ion; LPA(16:1(9Z)/0:0); NAD; NADH; PA(16:1(9Z)/18:1(11Z)); PG(16:1(9Z)/18:1(11Z)); PGP(16:1(9Z)/18:1(11Z)); Palmitoleyl-CoA; Phosphate; Pyrophosphate; Water; cis-Vaccenoyl-CoA

## References
PMID 22409430, PMID 28978773, PMID 26121959, PMID 7906398, PMID 9851916, PMID 24449268